A KEGG organism pathway
Organism: Corynebacterium diphtheriae PW8 (Prokaryotes > Bacteria > Actinomycetota > Corynebacterium)
Genes are placed on KEGG's reference pathway by orthology. The organism may not use every step.

Reactions:
UDP-glucose <=> UDP-glucuronate. UDP-glucose + H2O + 2 NAD+ <=> UDP-glucuronate + 2 NADH + 2 H+ (R00286, EC 1.1.1.22). Catalysed by UDPglucose 6-dehydrogenase: CDPW8_2111.
D-Xylulose <=> D-Xylulose 5-phosphate. ATP + D-Xylulose <=> ADP + D-Xylulose 5-phosphate (R01639, EC 2.7.1.17). Catalysed by xylulokinase: CDPW8_1741.
D-Glucose 1-phosphate => UDP-glucose. UTP + D-Glucose 1-phosphate <=> Diphosphate + UDP-glucose (R00289, EC 2.7.7.9). Catalysed by UTP--glucose-1-phosphate uridylyltransferase: galU (CDPW8_0834).
D-Ribulose 5-phosphate <=> D-Xylulose 5-phosphate (R01529, EC 5.1.3.1). Catalysed by ribulose-phosphate 3-epimerase: rpe (CDPW8_1298).

Name of this pathway: Pentose and glucuronate interconversions - Corynebacterium diphtheriae PW8
KEGG pathway cdw00040
Class: Metabolism > Carbohydrate metabolism
